HepG2_ecModel_protConstrained (SysBioChalmers/EnzymeConstrained_humanModels): Reactions with no subsystem (part 4 of 14)
Organism: an organism or community that the file does not name
4389 reactions and 1933 genes.

reaction | equation | compartment | EC | gene rule | PMID
(arm) | (5Z,8Z,11Z,14Z,17Z)-eicosapentaenoyl-CoA + AMP + PPi -> pmet_HMR_0361 | cytosol | - | ACSL4 or ACSL3 or SLC27A2 or ACSL1 or ACSL6 or ACSL5 | -
(arm) | (7Z,10Z,13Z,16Z,19Z)-docosapentaenoyl-CoA + AMP + PPi -> pmet_HMR_0365 | cytosol | - | ACSL4 or ACSL3 or SLC27A2 or ACSL1 or ACSL6 or ACSL5 | -
(arm) | (9Z,12Z,15Z,18Z,21Z)-TPA + ATP + CoA -> pmet_HMR_0369 | cytosol | - | ACSL4 or ACSL3 or SLC27A2 or ACSL1 or ACSL6 or ACSL5 | -
(arm) | (6Z,9Z,12Z,15Z,18Z,21Z)-THA + ATP + CoA -> pmet_HMR_0373 | cytosol | - | ACSL4 or ACSL3 or SLC27A2 or ACSL1 or ACSL6 or ACSL5 | -
(arm) | (4Z,7Z,10Z,13Z,16Z,19Z)-docosahexaenoyl-CoA + AMP + PPi -> pmet_HMR_0377 | cytosol | - | ACSL4 or ACSL3 or SLC27A2 or ACSL1 or ACSL6 or ACSL5 | -
(arm) | (11Z,14Z,17Z)-eicosatrienoic acid + ATP + CoA -> pmet_HMR_0381 | cytosol | - | ACSL4 or ACSL3 or SLC27A2 or ACSL1 or ACSL6 or ACSL5 | -
(arm) | 13,16,19-docosatrienoic acid + ATP + CoA -> pmet_HMR_0385 | cytosol | - | ACSL4 or ACSL3 or SLC27A2 or ACSL1 or ACSL6 or ACSL5 | -
(arm) | 10,13,16,19-docosatetraenoic acid + ATP + CoA -> pmet_HMR_0389 | cytosol | - | ACSL4 or ACSL3 or SLC27A2 or ACSL1 or ACSL6 or ACSL5 | -
(arm) | 12,15,18,21-tetracosatetraenoic acid + ATP + CoA -> pmet_HMR_0393 | cytosol | - | ACSL4 or ACSL3 or SLC27A2 or ACSL1 or ACSL6 or ACSL5 | -
(arm) | AMP + linoleoyl-CoA + PPi -> pmet_HMR_0397 | cytosol | - | ACSL4 or ACSL3 or SLC27A2 or ACSL1 or ACSL6 or ACSL5 | -
(arm) | AMP + gamma-linolenoyl-CoA + PPi -> pmet_HMR_0401 | cytosol | - | ACSL4 or ACSL3 or SLC27A2 or ACSL1 or ACSL6 or ACSL5 | -
(arm) | AMP + dihomo-gamma-linolenoyl-CoA + PPi -> pmet_HMR_0405 | cytosol | - | ACSL4 or ACSL3 or SLC27A2 or ACSL1 or ACSL6 or ACSL5 | -
(arm) | AMP + arachidonyl-CoA + PPi -> pmet_HMR_0409 | cytosol | - | ACSL4 or ACSL3 or SLC27A2 or ACSL1 or ACSL6 or ACSL5 | -
(arm) | (7Z,10Z,13Z,16Z)-docosatetraenoyl-CoA + AMP + PPi -> pmet_HMR_0413 | cytosol | - | ACSL4 or ACSL3 or SLC27A2 or ACSL1 or ACSL6 or ACSL5 | -
(arm) | (9Z,12Z,15Z,18Z)-TTA + ATP + CoA -> pmet_HMR_0417 | cytosol | - | ACSL4 or ACSL3 or SLC27A2 or ACSL1 or ACSL6 or ACSL5 | -
(arm) | (6Z,9Z,12Z,15Z,18Z)-TPA + ATP + CoA -> pmet_HMR_0421 | cytosol | - | ACSL4 or ACSL3 or SLC27A2 or ACSL1 or ACSL6 or ACSL5 | -
(arm) | (4Z,7Z,10Z,13Z,16Z)-DPA + ATP + CoA -> pmet_HMR_0425 | cytosol | - | ACSL4 or ACSL3 or SLC27A2 or ACSL1 or ACSL6 or ACSL5 | -
(arm) | (11Z,14Z)-eicosadienoic acid + ATP + CoA -> pmet_HMR_0429 | cytosol | - | ACSL4 or ACSL3 or SLC27A2 or ACSL1 or ACSL6 or ACSL5 | -
(arm) | (13Z,16Z)-docosadienoic acid + ATP + CoA -> pmet_HMR_0433 | cytosol | - | ACSL4 or ACSL3 or SLC27A2 or ACSL1 or ACSL6 or ACSL5 | -
(arm) | 10,13,16-docosatrienoyl-CoA + AMP + PPi -> pmet_HMR_0437 | cytosol | - | ACSL4 or ACSL3 or SLC27A2 or ACSL1 or ACSL6 or ACSL5 | -
(arm) | AMP + lauroyl-CoA + PPi -> pmet_HMR_2942 | endoplasmic reticulum | - | ACSL4 or ACSL3 or SLC27A2 or ACSL1 or ACSL6 or ACSL5 | -
(arm) | AMP + PPi + tridecanoyl-CoA -> pmet_HMR_2943 | endoplasmic reticulum | - | ACSL4 or ACSL3 or SLC27A2 or ACSL1 or ACSL6 or ACSL5 | -
(arm) | AMP + myristoyl-CoA + PPi -> pmet_HMR_2944 | endoplasmic reticulum | - | ACSL4 or ACSL3 or SLC27A2 or ACSL1 or ACSL6 or ACSL5 | -
(arm) | 5-tetradecenoyl-CoA + AMP + PPi -> pmet_HMR_2945 | endoplasmic reticulum | - | ACSL4 or ACSL3 or SLC27A2 or ACSL1 or ACSL6 or ACSL5 | -
(arm) | (9E)-tetradecenoic acid + ATP + CoA -> pmet_HMR_2946 | endoplasmic reticulum | - | ACSL4 or ACSL3 or SLC27A2 or ACSL1 or ACSL6 or ACSL5 | -
(arm) | (7Z)-tetradecenoic acid + ATP + CoA -> pmet_HMR_2947 | endoplasmic reticulum | - | ACSL4 or ACSL3 or SLC27A2 or ACSL1 or ACSL6 or ACSL5 | -
(arm) | AMP + pentadecanoyl-CoA + PPi -> pmet_HMR_2948 | endoplasmic reticulum | - | ACSL4 or ACSL3 or SLC27A2 or ACSL1 or ACSL6 or ACSL5 | -
(arm) | AMP + palmitoyl-CoA + PPi -> pmet_HMR_2949 | endoplasmic reticulum | - | ACSL4 or ACSL3 or SLC27A2 or ACSL1 or ACSL6 or ACSL5 | -
(arm) | 7-hexadecenoyl-CoA + AMP + PPi -> pmet_HMR_2951 | endoplasmic reticulum | - | ACSL4 or ACSL3 or SLC27A2 or ACSL1 or ACSL6 or ACSL5 | -
(arm) | AMP + palmitoleoyl-CoA + PPi -> pmet_HMR_2952 | endoplasmic reticulum | - | ACSL4 or ACSL3 or SLC27A2 or ACSL1 or ACSL6 or ACSL5 | -
(arm) | AMP + heptadecanoyl-CoA + PPi -> pmet_HMR_2954 | endoplasmic reticulum | - | ACSL4 or ACSL3 or SLC27A2 or ACSL1 or ACSL6 or ACSL5 | -
(arm) | (10Z)-heptadecenoic acid + ATP + CoA -> pmet_HMR_2955 | endoplasmic reticulum | - | ACSL4 or ACSL3 or SLC27A2 or ACSL1 or ACSL6 or ACSL5 | -
(arm) | 9-heptadecenoyl-CoA + AMP + PPi -> pmet_HMR_2956 | endoplasmic reticulum | - | ACSL4 or ACSL3 or SLC27A2 or ACSL1 or ACSL6 or ACSL5 | -
(arm) | AMP + PPi + stearoyl-CoA -> pmet_HMR_2957 | endoplasmic reticulum | - | ACSL4 or ACOT2 or ACSL3 or SLC27A2 or ACSL1 or ACSL6 or ACSL5 | -
(arm) | ATP + CoA + oleate -> pmet_HMR_2959 | endoplasmic reticulum | - | ACSL4 or ACSL3 or SLC27A2 or ACSL1 or ACSL6 or ACSL5 | -
(arm) | (9E)-octadecenoyl-CoA + AMP + PPi -> pmet_HMR_2961 | endoplasmic reticulum | - | ACSL4 or ACSL3 or SLC27A2 or ACSL1 or ACSL6 or ACSL5 | -
(arm) | (13Z)-octadecenoic acid + ATP + CoA -> pmet_HMR_2962 | endoplasmic reticulum | - | ACSL4 or ACSL3 or SLC27A2 or ACSL1 or ACSL6 or ACSL5 | -
(arm) | AMP + cis-vaccenoyl-CoA + PPi -> pmet_HMR_2963 | endoplasmic reticulum | - | ACSL4 or ACSL3 or SLC27A2 or ACSL1 or ACSL6 or ACSL5 | -
(arm) | (6Z,9Z)-octadecadienoic acid + ATP + CoA -> pmet_HMR_2964 | endoplasmic reticulum | - | ACSL4 or ACSL3 or SLC27A2 or ACSL1 or ACSL6 or ACSL5 | -
(arm) | AMP + nonadecanoyl-CoA + PPi -> pmet_HMR_2965 | endoplasmic reticulum | - | ACSL4 or ACSL3 or SLC27A2 or ACSL1 or ACSL6 or ACSL5 | -
(arm) | AMP + eicosanoyl-CoA + PPi -> pmet_HMR_2966 | endoplasmic reticulum | - | ACSL4 or ACSL3 or SLC27A2 or ACSL1 or ACSL6 or ACSL5 | -
(arm) | (11Z)-eicosenoyl-CoA + AMP + PPi -> pmet_HMR_2967 | endoplasmic reticulum | - | ACSL4 or ACSL3 or SLC27A2 or ACSL1 or ACSL6 or ACSL5 | -
(arm) | (13Z)-eicosenoic acid + ATP + CoA -> pmet_HMR_2968 | endoplasmic reticulum | - | ACSL4 or ACSL3 or SLC27A2 or ACSL1 or ACSL6 or ACSL5 | -
(arm) | 9-eicosenoic acid + ATP + CoA -> pmet_HMR_2969 | endoplasmic reticulum | - | ACSL4 or ACSL3 or SLC27A2 or ACSL1 or ACSL6 or ACSL5 | -
(arm) | (8Z,11Z)-eicosadienoyl-CoA + AMP + PPi -> pmet_HMR_2970 | endoplasmic reticulum | - | ACSL4 or ACSL3 or SLC27A2 or ACSL1 or ACSL6 or ACSL5 | -
(arm) | (5Z,8Z,11Z)-eicosatrienoyl-CoA + AMP + PPi -> pmet_HMR_2971 | endoplasmic reticulum | - | ACSL4 or ACSL3 or SLC27A2 or ACSL1 or ACSL6 or ACSL5 | -
(arm) | AMP + heneicosanoyl-CoA + PPi -> pmet_HMR_2972 | endoplasmic reticulum | - | ACSL4 or ACSL3 or SLC27A2 or ACSL1 or ACSL6 or ACSL5 | -
(arm) | AMP + docosanoyl-CoA + PPi -> pmet_HMR_2973 | endoplasmic reticulum | - | ACSL4 or ACSL3 or SLC27A2 or ACSL1 or ACSL6 or ACSL5 | -
(arm) | (13Z)-docosenoyl-CoA + AMP + PPi -> pmet_HMR_2974 | endoplasmic reticulum | - | ACSL4 or ACSL3 or SLC27A2 or ACSL1 or ACSL6 or ACSL5 | -
(arm) | (11Z)-docosenoyl-CoA + AMP + PPi -> pmet_HMR_2975 | endoplasmic reticulum | - | ACSL4 or ACSL3 or SLC27A2 or ACSL1 or ACSL6 or ACSL5 | -
(arm) | AMP + PPi + tricosanoyl-CoA -> pmet_HMR_2976 | endoplasmic reticulum | - | ACSL4 or ACSL3 or SLC27A2 or ACSL1 or ACSL6 or ACSL5 | -
(arm) | AMP + PPi + tetracosanoyl-CoA -> pmet_HMR_2977 | endoplasmic reticulum | - | ACSL4 or ACSL3 or SLC27A2 or ACSL1 or ACSL6 or ACSL5 | -
(arm) | (15Z)-tetracosenoyl-CoA + AMP + PPi -> pmet_HMR_2978 | endoplasmic reticulum | - | ACSL4 or ACSL3 or SLC27A2 or ACSL1 or ACSL6 or ACSL5 | -
(arm) | AMP + hexacosanoyl-CoA + PPi -> pmet_HMR_2979 | endoplasmic reticulum | - | ACSL4 or ACSL3 or SLC27A2 or ACSL1 or ACSL6 or ACSL5 | -
(arm) | AMP + hexacosenoyl-CoA + PPi -> pmet_HMR_2980 | endoplasmic reticulum | - | ACSL4 or ACSL3 or SLC27A2 or ACSL1 or ACSL6 or ACSL5 | -
(arm) | AMP + linolenoyl-CoA + PPi -> pmet_HMR_2981 | endoplasmic reticulum | - | ACSL4 or ACSL3 or SLC27A2 or ACSL1 or ACSL6 or ACSL5 | -
(arm) | (6Z,9Z,12Z,15Z)-octadecatetraenoyl-CoA + AMP + PPi -> pmet_HMR_2982 | endoplasmic reticulum | - | ACSL4 or ACSL3 or SLC27A2 or ACSL1 or ACSL6 or ACSL5 | -
(arm) | (8Z,11Z,14Z,17Z)-eicosatetraenoyl-CoA + AMP + PPi -> pmet_HMR_2983 | endoplasmic reticulum | - | ACSL4 or ACSL3 or SLC27A2 or ACSL1 or ACSL6 or ACSL5 | -
(arm) | (5Z,8Z,11Z,14Z,17Z)-eicosapentaenoyl-CoA + AMP + PPi -> pmet_HMR_2984 | endoplasmic reticulum | - | ACSL4 or ACSL3 or SLC27A2 or ACSL1 or ACSL6 or ACSL5 | -
(arm) | (7Z,10Z,13Z,16Z,19Z)-docosapentaenoyl-CoA + AMP + PPi -> pmet_HMR_2985 | endoplasmic reticulum | - | ACSL4 or ACSL3 or SLC27A2 or ACSL1 or ACSL6 or ACSL5 | -
(arm) | (9Z,12Z,15Z,18Z,21Z)-TPA + ATP + CoA -> pmet_HMR_2986 | endoplasmic reticulum | - | ACSL4 or ACSL3 or SLC27A2 or ACSL1 or ACSL6 or ACSL5 | -
(arm) | (6Z,9Z,12Z,15Z,18Z,21Z)-THA + ATP + CoA -> pmet_HMR_2987 | endoplasmic reticulum | - | ACSL4 or ACSL3 or SLC27A2 or ACSL1 or ACSL6 or ACSL5 | -
(arm) | (4Z,7Z,10Z,13Z,16Z,19Z)-docosahexaenoyl-CoA + AMP + PPi -> pmet_HMR_2988 | endoplasmic reticulum | - | ACSL4 or ACSL3 or SLC27A2 or ACSL1 or ACSL6 or ACSL5 | -
(arm) | (11Z,14Z,17Z)-eicosatrienoic acid + ATP + CoA -> pmet_HMR_2989 | endoplasmic reticulum | - | ACSL4 or ACSL3 or SLC27A2 or ACSL1 or ACSL6 or ACSL5 | -
(arm) | 13,16,19-docosatrienoic acid + ATP + CoA -> pmet_HMR_2990 | endoplasmic reticulum | - | ACSL4 or ACSL3 or SLC27A2 or ACSL1 or ACSL6 or ACSL5 | -
(arm) | AMP + linoleoyl-CoA + PPi -> pmet_HMR_2991 | endoplasmic reticulum | - | ACSL4 or ACSL3 or SLC27A2 or ACSL1 or ACSL6 or ACSL5 | -
(arm) | AMP + gamma-linolenoyl-CoA + PPi -> pmet_HMR_2992 | endoplasmic reticulum | - | ACSL4 or ACSL3 or SLC27A2 or ACSL1 or ACSL6 or ACSL5 | -
(arm) | AMP + dihomo-gamma-linolenoyl-CoA + PPi -> pmet_HMR_2994 | endoplasmic reticulum | - | ACSL4 or ACSL3 or SLC27A2 or ACSL1 or ACSL6 or ACSL5 | -
(arm) | AMP + arachidonyl-CoA + PPi -> pmet_HMR_2996 | endoplasmic reticulum | - | ACSL4 or ACSL3 or SLC27A2 or ACSL1 or ACSL6 or ACSL5 | -
(arm) | (7Z,10Z,13Z,16Z)-docosatetraenoyl-CoA + AMP + PPi -> pmet_HMR_2998 | endoplasmic reticulum | - | ACSL4 or ACSL3 or SLC27A2 or ACSL1 or ACSL6 or ACSL5 | -
(arm) | (9Z,12Z,15Z,18Z)-TTA + ATP + CoA -> pmet_HMR_2999 | endoplasmic reticulum | - | ACSL4 or ACSL3 or SLC27A2 or ACSL1 or ACSL6 or ACSL5 | -
(arm) | (6Z,9Z,12Z,15Z,18Z)-TPA + ATP + CoA -> pmet_HMR_3000 | endoplasmic reticulum | - | ACSL4 or ACSL3 or SLC27A2 or ACSL1 or ACSL6 or ACSL5 | -
(arm) | (4Z,7Z,10Z,13Z,16Z)-DPA + ATP + CoA -> pmet_HMR_3001 | endoplasmic reticulum | - | ACSL4 or ACSL3 or SLC27A2 or ACSL1 or ACSL6 or ACSL5 | -
(arm) | (11Z,14Z)-eicosadienoic acid + ATP + CoA -> pmet_HMR_3002 | endoplasmic reticulum | - | ACSL4 or ACSL3 or SLC27A2 or ACSL1 or ACSL6 or ACSL5 | -
(arm) | (13Z,16Z)-docosadienoic acid + ATP + CoA -> pmet_HMR_3003 | endoplasmic reticulum | - | ACSL4 or ACSL3 or SLC27A2 or ACSL1 or ACSL6 or ACSL5 | -
(arm) | acetyl-[ACP] + malonyl-[ACP] -> pmet_HMR_2152 | cytosol | - | OXSM or FASN | -
(arm) | but-2-enoyl-[ACP] + H+ + NADPH -> pmet_HMR_2155 | cytosol | - | PECR or MECR or FASN | -
(arm) | butyryl-[ACP] + malonyl-[ACP] -> pmet_HMR_2156 | cytosol | - | OXSM or FASN | -
(arm) | hexanoyl-[ACP] + malonyl-[ACP] -> pmet_HMR_2160 | cytosol | - | OXSM or FASN | -
(arm) | malonyl-[ACP] + octanoyl-[ACP] -> pmet_HMR_2164 | cytosol | - | OXSM or FASN | -
(arm) | decanoyl-[ACP] + malonyl-[ACP] -> pmet_HMR_2168 | cytosol | - | OXSM or FASN | -
(arm) | dodecanoyl-[ACP] + malonyl-[ACP] -> pmet_HMR_2173 | cytosol | - | OXSM or FASN | -
(arm) | malonyl-[ACP] + tetradecanoyl-[ACP] -> pmet_HMR_2178 | cytosol | - | OXSM or FASN | -
(arm) | malonyl-CoA + oleoyl-CoA -> pmet_HMR_2305 | cytosol | - | ELOVL5 or ELOVL1 or ELOVL7 or ELOVL6 or ELOVL2 | -
(arm) | 3(S)-hydroxy-11-cis-eicosenoyl-CoA -> pmet_HMR_2309 | cytosol | - | PTPLAD1 [HACD3] or HIGD2A or PTPLA [HACD1] or PTPLB [HACD2] | -
(arm) | (11Z)-eicosenoyl-CoA + malonyl-CoA -> pmet_HMR_2315 | cytosol | - | ELOVL5 or ELOVL1 or ELOVL7 or ELOVL6 or ELOVL2 | -
(arm) | 3(S)-hydroxy-13-cis-docosenoyl-CoA -> pmet_HMR_2319 | cytosol | - | PTPLAD1 [HACD3] or HIGD2A or PTPLA [HACD1] or PTPLB [HACD2] | -
(arm) | (13Z)-docosenoyl-CoA + malonyl-CoA -> pmet_HMR_2324 | cytosol | - | ELOVL5 or ELOVL1 or ELOVL7 or ELOVL6 or ELOVL2 | -
(arm) | 3(S)-hydroxy-cis-15-tetracosaenoyl-CoA -> pmet_HMR_2328 | cytosol | - | PTPLAD1 [HACD3] or HIGD2A or PTPLA [HACD1] or PTPLB [HACD2] | -
(arm) | (15Z)-tetracosenoyl-CoA + malonyl-CoA -> pmet_HMR_2332 | cytosol | - | ELOVL5 or ELOVL1 or ELOVL7 or ELOVL6 or ELOVL2 | -
(arm) | 3(S)-hydroxy-hexacosenoyl-CoA -> pmet_HMR_2336 | cytosol | - | PTPLAD1 [HACD3] or HIGD2A or PTPLA [HACD1] or PTPLB [HACD2] | -
(arm) | cis-vaccenoyl-CoA + malonyl-CoA -> pmet_HMR_2342 | cytosol | - | ELOVL5 or ELOVL1 or ELOVL7 or ELOVL6 or ELOVL2 | -
(arm) | 3(S)-hydroxy-13-cis-eicosenoyl-CoA -> pmet_HMR_2344 | cytosol | - | PTPLAD1 [HACD3] or HIGD2A or PTPLA [HACD1] or PTPLB [HACD2] | -
(arm) | (7Z)-octadecenoyl-CoA + malonyl-CoA -> pmet_HMR_2347 | cytosol | - | ELOVL5 or ELOVL1 or ELOVL7 or ELOVL6 or ELOVL2 | -
(arm) | 3(S)-hydroxy-9-cis-eicosenoyl-CoA -> pmet_HMR_2349 | cytosol | - | PTPLAD1 [HACD3] or HIGD2A or PTPLA [HACD1] or PTPLB [HACD2] | -
(arm) | 9-eicosenoyl-CoA + malonyl-CoA -> pmet_HMR_2353 | cytosol | - | ELOVL5 or ELOVL1 or ELOVL7 or ELOVL6 or ELOVL2 | -
(arm) | 3(S)-hydroxy-11-cis-docosenoyl-CoA -> pmet_HMR_2355 | cytosol | - | PTPLAD1 [HACD3] or HIGD2A or PTPLA [HACD1] or PTPLB [HACD2] | -
(arm) | (6Z,9Z)-octadecadienoyl-CoA + malonyl-CoA -> pmet_HMR_2361 | cytosol | - | ELOVL5 or ELOVL1 or ELOVL7 or ELOVL6 or ELOVL2 | -
(arm) | 3(S)-hydroxy-3-oxo-eicosadienoyl-CoA -> pmet_HMR_2363 | cytosol | - | PTPLAD1 [HACD3] or HIGD2A or PTPLA [HACD1] or PTPLB [HACD2] | -
(arm) | malonyl-CoA + palmitoyl-CoA -> pmet_HMR_2190 | cytosol | - | ELOVL5 or ELOVL1 or ELOVL7 or ELOVL6 or ELOVL2 | -
(arm) | 3-hydroxyoctadecanoyl-CoA -> pmet_HMR_2193 | cytosol | - | PTPLAD1 [HACD3] or HIGD2A or PTPLA [HACD1] or PTPLB [HACD2] | -
(arm) | malonyl-CoA + stearoyl-CoA -> pmet_HMR_2201 | cytosol | - | ELOVL5 or ELOVL1 or ELOVL7 or ELOVL6 or ELOVL2 | -
(arm) | 3-hydroxyeicosanoyl-CoA -> pmet_HMR_2203 | cytosol | - | PTPLAD1 [HACD3] or HIGD2A or PTPLA [HACD1] or PTPLB [HACD2] | -
(arm) | eicosanoyl-CoA + malonyl-CoA -> pmet_HMR_2205 | cytosol | - | ELOVL5 or ELOVL1 or ELOVL7 or ELOVL6 or ELOVL2 | -
(arm) | 3-hydroxydocosanoyl-CoA -> pmet_HMR_2209 | cytosol | - | PTPLAD1 [HACD3] or HIGD2A or PTPLA [HACD1] or PTPLB [HACD2] | -
(arm) | docosanoyl-CoA + malonyl-CoA -> pmet_HMR_2211 | cytosol | - | ELOVL5 or ELOVL1 or ELOVL7 or ELOVL6 or ELOVL2 | -
(arm) | 3-hydroxytetracosanoyl-CoA -> pmet_HMR_2213 | cytosol | - | PTPLAD1 [HACD3] or HIGD2A or PTPLA [HACD1] or PTPLB [HACD2] | -
(arm) | malonyl-CoA + tetracosanoyl-CoA -> pmet_HMR_2215 | cytosol | - | ELOVL5 or ELOVL1 or ELOVL7 or ELOVL6 or ELOVL2 | -
(arm) | 3-hydroxyhexacosanoyl-CoA -> pmet_HMR_2218 | cytosol | - | PTPLAD1 [HACD3] or HIGD2A or PTPLA [HACD1] or PTPLB [HACD2] | -
(arm) | heptadecanoyl-CoA + malonyl-CoA -> pmet_HMR_2259 | cytosol | - | ELOVL5 or ELOVL1 or ELOVL7 or ELOVL6 or ELOVL2 | -
(arm) | 3-hydroxynonadecanoyl-CoA -> pmet_HMR_2261 | cytosol | - | PTPLAD1 [HACD3] or HIGD2A or PTPLA [HACD1] or PTPLB [HACD2] | -
(arm) | malonyl-CoA + nonadecanoyl-CoA -> pmet_HMR_2263 | cytosol | - | ELOVL5 or ELOVL1 or ELOVL7 or ELOVL6 or ELOVL2 | -
(arm) | 3-hydroxyheneicosanoyl-CoA -> pmet_HMR_2265 | cytosol | - | PTPLAD1 [HACD3] or HIGD2A or PTPLA [HACD1] or PTPLB [HACD2] | -
(arm) | heneicosanoyl-CoA + malonyl-CoA -> pmet_HMR_2267 | cytosol | - | ELOVL5 or ELOVL1 or ELOVL7 or ELOVL6 or ELOVL2 | -
(arm) | 3-hydroxytricosanoyl-CoA -> pmet_HMR_2269 | cytosol | - | PTPLAD1 [HACD3] or HIGD2A or PTPLA [HACD1] or PTPLB [HACD2] | -
(arm) | H+ + NADPH + O2 + oleoyl-CoA -> pmet_HMR_2359 | cytosol | - | FADS2 or FADS1 or FADS3 | -
(arm) | (8Z,11Z)-eicosadienoyl-CoA + H+ + NADPH + O2 -> pmet_HMR_2365 | cytosol | - | FADS2 or FADS1 or FADS3 | -
(arm) | H2O + palmitoyl-CoA -> pmet_HMR_0709 | peroxisome | - | ACOT7 or ACOT2 or PPT1 or ACOT1 or PPT2 | -
(arm) | [ACP] + malonyl-CoA -> pmet_HMR_2151 | cytosol | - | MCAT or FASN | -
(arm) | linoleate + O2 -> pmet_HMR_2440 | cytosol | - | ALOX15 or ALOX15B | -
(arm) | 13(S)-HPODE + H+ + NADPH -> pmet_HMR_2441 | cytosol | - | GPX7 or PRDX6 or GPX8 or GPX4 or GPX2 or GPX3 or GPX1 | -
(arm) | H+ + linoleate + NADPH + O2 -> pmet_HMR_2455 | cytosol | - | CYP2D6 or CYP3A5 or CYP19A1 or CYP1A1 or CYP3A7 or CYP2S1 or CYP4F11 or CYP4F12 | -
(arm) | H+ + linoleate + NADPH + O2 -> pmet_HMR_2456 | endoplasmic reticulum | - | CYP2D6 or CYP3A5 or CYP19A1 or CYP1A1 or CYP3A7 or CYP2S1 or CYP4F11 or CYP4F12 | -
(arm) | H+ + linoleate + NADPH + O2 -> pmet_HMR_2457 | cytosol | - | CYP2D6 or CYP3A5 or CYP19A1 or CYP1A1 or CYP3A7 or CYP2S1 or CYP4F11 or CYP4F12 | -
(arm) | H+ + linoleate + NADPH + O2 -> pmet_HMR_2458 | endoplasmic reticulum | - | CYP2D6 or CYP3A5 or CYP19A1 or CYP1A1 or CYP3A7 or CYP2S1 or CYP4F11 or CYP4F12 | -
(arm) | 9(10)-EpOME + H2O -> pmet_HMR_2459 | cytosol | - | EPHX2 or EPHX1 | -
(arm) | 9(10)-EpOME + H2O -> pmet_HMR_2460 | endoplasmic reticulum | - | EPHX2 or EPHX1 | -
(arm) | 10-hydroxy-octadec-(12Z)-enoate-9-beta-D-glucuronide + UDP -> pmet_HMR_2463 | cytosol | - | UGT2B10 or UGT2A3 or UGT2B7 or UGT1A1 | -
(arm) | 9,10-hydroxyoctadec-12(Z)-enoate + UDP-glucuronate -> pmet_HMR_2464 | endoplasmic reticulum | - | UGT2B10 or UGT2A3 or UGT2B7 or UGT1A1 | -
(arm) | 12(13)-EpOME + H2O -> pmet_HMR_2465 | cytosol | - | EPHX2 or EPHX1 | -
(arm) | 12(13)-EpOME + H2O -> pmet_HMR_2466 | endoplasmic reticulum | - | EPHX2 or EPHX1 | -
(arm) | 12,13-hydroxyoctadec-9(z)-enoate + UDP-glucuronate -> pmet_HMR_2467 | cytosol | - | UGT2B10 or UGT2A3 or UGT2B7 or UGT1A1 | -
(arm) | 12,13-hydroxyoctadec-9(z)-enoate + UDP-glucuronate -> pmet_HMR_2468 | endoplasmic reticulum | - | UGT2B10 or UGT2A3 or UGT2B7 or UGT1A1 | -
(arm) | 12,13-hydroxyoctadec-9(z)-enoate + UDP-glucuronate -> pmet_HMR_2469 | cytosol | - | UGT2B10 or UGT2A3 or UGT2B7 or UGT1A1 | -
(arm) | 12,13-hydroxyoctadec-9(z)-enoate + UDP-glucuronate -> pmet_HMR_2470 | endoplasmic reticulum | - | UGT2B10 or UGT2A3 or UGT2B7 or UGT1A1 | -
(arm) | 2 H+ + octanoyl-[ACP] + 2 PAPS + 2 SAM -> pmet_HMR_6400 | cytosol | - | LIAS or LIPT2 | -
(No1) | N6-(octanoyl)lysine [cytosol] + 2 H+ [cytosol] + 2 PAPS [cytosol] + 2 SAM [cytosol] + 1.213e-06 prot_O43766 [extracellular] -> N6-(lipoyl)lysine [cytosol] + 2 5-deoxyadenosine [cytosol] + 2 methionine [cytosol] + 2 PAP [cytosol] | several | - | LIAS | -
(arm) | H2O + PAP -> pmet_HMR_4084 | cytosol | - | IMPAD1 or BPNT1 | -
(arm) | H+ + linolenoyl-CoA + NADPH + O2 -> pmet_HMR_2472 | cytosol | - | FADS2 or FADS1 or FADS3 | -
(arm) | (6Z,9Z,12Z,15Z)-octadecatetraenoyl-CoA + malonyl-CoA -> pmet_HMR_2475 | cytosol | - | ELOVL5 or ELOVL1 or ELOVL7 or ELOVL6 or ELOVL2 | -
(arm) | 3(S)-hydroxy-all-cis-8,11,14,17-eicosatetraenoyl-CoA -> pmet_HMR_2480 | cytosol | - | PTPLAD1 [HACD3] or HIGD2A or PTPLA [HACD1] or PTPLB [HACD2] | -
(arm) | (8Z,11Z,14Z,17Z)-eicosatetraenoyl-CoA + H+ + NADPH + O2 -> pmet_HMR_2484 | cytosol | - | FADS2 or FADS1 or FADS3 | -
(arm) | (5Z,8Z,11Z,14Z,17Z)-eicosapentaenoyl-CoA + malonyl-CoA -> pmet_HMR_2486 | cytosol | - | ELOVL5 or ELOVL1 or ELOVL7 or ELOVL6 or ELOVL2 | -
(arm) | 3(S)-hydroxy-docosa-7,10,13,16,19-all-cis-pentaenoyl-CoA -> pmet_HMR_2491 | cytosol | - | PTPLAD1 [HACD3] or HIGD2A or PTPLA [HACD1] or PTPLB [HACD2] | -
(arm) | (7Z,10Z,13Z,16Z,19Z)-docosapentaenoyl-CoA + malonyl-CoA -> pmet_HMR_2497 | cytosol | - | ELOVL5 or ELOVL1 or ELOVL7 or ELOVL6 or ELOVL2 | -
(arm) | 3(S)-hydroxy-tetracosa-9,12,15,18,21-all-cis-pentaenoyl-CoA -> pmet_HMR_2501 | cytosol | - | PTPLAD1 [HACD3] or HIGD2A or PTPLA [HACD1] or PTPLB [HACD2] | -
(arm) | (9Z,12Z,15Z,18Z,21Z)-tetracosapentaenoyl-CoA + H+ + NADH + O2 -> pmet_HMR_2505 | cytosol | - | FADS2 or FADS1 or FADS3 | -
(arm) | (6Z,9Z,12Z,15Z,18Z,21Z)-tetracosahexaenoyl-CoA + O2 -> pmet_HMR_2510 | peroxisome | - | ACOX3 or ACOX1 | -
(arm) | 3-hydroxy-THA-CoA + NAD+ -> pmet_HMR_2512 | peroxisome | - | EHHADH or HSD17B4 | -
(arm) | 3-keto-THA-CoA + CoA -> pmet_HMR_2513 | peroxisome | - | ACAA1 or MYO5B | -
(arm) | (8Z,11Z,14Z,17Z)-eicosatetraenoyl-CoA + malonyl-CoA -> pmet_HMR_2515 | cytosol | - | ELOVL5 or ELOVL1 or ELOVL7 or ELOVL6 or ELOVL2 | -
(arm) | 3(S)-hydroxy-docosa-10,13,16,19-all-cis-tetraenoyl-CoA -> pmet_HMR_2518 | cytosol | - | PTPLAD1 [HACD3] or HIGD2A or PTPLA [HACD1] or PTPLB [HACD2] | -
(arm) | 10,13,16,19-docosatetraenoyl-CoA + malonyl-CoA -> pmet_HMR_2522 | cytosol | - | ELOVL5 or ELOVL1 or ELOVL7 or ELOVL6 or ELOVL2 | -
(arm) | 3(S)-hydroxy-tetracosa-12,15,18,21-all-cis-tetraenoyl-CoA -> pmet_HMR_2526 | cytosol | - | PTPLAD1 [HACD3] or HIGD2A or PTPLA [HACD1] or PTPLB [HACD2] | -
(arm) | linolenoyl-CoA + malonyl-CoA -> pmet_HMR_2530 | cytosol | - | ELOVL5 or ELOVL1 or ELOVL7 or ELOVL6 or ELOVL2 | -
(arm) | (3S)-hydroxy-eicosa-cis,cis,cis-11,14,17-trienoyl-CoA -> pmet_HMR_2535 | cytosol | - | PTPLAD1 [HACD3] or HIGD2A or PTPLA [HACD1] or PTPLB [HACD2] | -
(arm) | (11Z,14Z,17Z)-eicosatrienoyl-CoA + malonyl-CoA -> pmet_HMR_2540 | cytosol | - | ELOVL5 or ELOVL1 or ELOVL7 or ELOVL6 or ELOVL2 | -
(arm) | 3(S)-hydroxy-docosa-13,16,19-all-cis-trienoyl-CoA -> pmet_HMR_2542 | cytosol | - | PTPLAD1 [HACD3] or HIGD2A or PTPLA [HACD1] or PTPLB [HACD2] | -
(arm) | 5(S)-HEPE + NADP+ -> pmet_HMR_2546 | cytosol | - | DHRS4 or CBR1 | -
(arm) | 5(S)-HEPE + NADP+ -> pmet_HMR_2548 | peroxisome | - | DHRS4 or CBR1 | -
(arm) | leukotriene B5 + NADPH + O2 -> pmet_HMR_2553 | cytosol | - | CYP4F11 or CYP4F2 or CYP4F3 | -
(arm) | leukotriene B5 + NADPH + O2 -> pmet_HMR_2555 | endoplasmic reticulum | - | CYP4F11 or CYP4F2 or CYP4F3 | -
(arm) | H2O + leukotriene C5 -> pmet_HMR_2556 | cytosol | - | GGT5 or GGT1 or GGTLC2 or GGT7 or GGT2 | -
(arm) | EPA + O2 -> pmet_HMR_2557 | cytosol | - | PTGS2 or PTGS1 | -
(arm) | 5(S),6(S)-epoxy-15(R)-HEPE + H2O -> pmet_HMR_2562 | cytosol | - | EPHX2 or EPHX1 | -
(arm) | 5(S),6(S)-epoxy-15(R)-HEPE + H2O -> pmet_HMR_2563 | cytosol | - | EPHX2 or EPHX1 | -
(arm) | EPA + O2 -> pmet_HMR_2570 | endoplasmic reticulum | - | PTGS2 or PTGS1 | -
(arm) | 5(S),6(S)-epoxy-15(R)-HEPE + H2O -> pmet_HMR_2573 | endoplasmic reticulum | - | EPHX2 or EPHX1 | -
(arm) | 5(S),6(S)-epoxy-15(R)-HEPE + H2O -> pmet_HMR_2574 | endoplasmic reticulum | - | EPHX2 or EPHX1 | -
(arm) | EPA + O2 -> pmet_HMR_2576 | peroxisome | - | PTGS2 or PTGS1 | -
(arm) | 5(S),6(S)-epoxy-15(R)-HEPE + H2O -> pmet_HMR_2579 | peroxisome | - | EPHX2 or EPHX1 | -
(arm) | 5(S),6(S)-epoxy-15(R)-HEPE + H2O -> pmet_HMR_2580 | peroxisome | - | EPHX2 or EPHX1 | -
(arm) | PGH3 -> pmet_HMR_2584 | nucleus | - | PTGES3 or PTGES2 | -
(arm) | H+ + linoleoyl-CoA + NADPH + O2 -> pmet_HMR_2368 | cytosol | - | FADS2 or FADS1 or FADS3 | -
(arm) | gamma-linolenoyl-CoA + malonyl-CoA -> pmet_HMR_2371 | cytosol | - | ELOVL5 or ELOVL1 or ELOVL7 or ELOVL6 or ELOVL2 | -
(arm) | dihomo-gamma-linolenoyl-CoA + H+ + NADPH + O2 -> pmet_HMR_2380 | cytosol | - | FADS2 or FADS1 or FADS3 | -
(arm) | arachidonyl-CoA + malonyl-CoA -> pmet_HMR_2383 | cytosol | - | ELOVL5 or ELOVL1 or ELOVL7 or ELOVL6 or ELOVL2 | -
(arm) | 3(S)-hydroxy-docosa-7,10,13,16-all-cis-tetraenoyl-CoA -> pmet_HMR_2389 | cytosol | - | PTPLAD1 [HACD3] or HIGD2A or PTPLA [HACD1] or PTPLB [HACD2] | -
(arm) | (7Z,10Z,13Z,16Z)-docosatetraenoyl-CoA + malonyl-CoA -> pmet_HMR_2395 | cytosol | - | ELOVL5 or ELOVL1 or ELOVL7 or ELOVL6 or ELOVL2 | -
(arm) | 3(S)-hydroxy-tetracosa-12,15,18,21-all-cis-tetraenoyl-CoA -> pmet_HMR_2399 | cytosol | - | PTPLAD1 [HACD3] or HIGD2A or PTPLA [HACD1] or PTPLB [HACD2] | -
(arm) | (6Z,9Z,12Z,15Z,18Z)-tetracosapentaenoyl-CoA + O2 -> pmet_HMR_2408 | peroxisome | - | ACOX3 or ACOX1 | -
(arm) | 3(S)-hydroxy-tetracosa-6,9,12,15,18-all-cis-pentaenoyl-CoA + NAD+ -> pmet_HMR_2410 | peroxisome | - | EHHADH or HSD17B4 | -
(arm) | 3-oxo-all-cis-6,9,12,15,18-tetracosapentaenoyl-CoA + CoA -> pmet_HMR_2411 | peroxisome | - | ACAA1 or MYO5B | -
(arm) | dihomo-gamma-linolenoyl-CoA + malonyl-CoA -> pmet_HMR_2415 | cytosol | - | ELOVL5 or ELOVL1 or ELOVL7 or ELOVL6 or ELOVL2 | -
(arm) | 3(S)-hydroxy-10,13,16-all-cis-docosatrienoyl-CoA -> pmet_HMR_2419 | cytosol | - | PTPLAD1 [HACD3] or HIGD2A or PTPLA [HACD1] or PTPLB [HACD2] | -
(arm) | linoleoyl-CoA + malonyl-CoA -> pmet_HMR_2423 | cytosol | - | ELOVL5 or ELOVL1 or ELOVL7 or ELOVL6 or ELOVL2 | -
(arm) | (3S)-hydroxy-eicosa-cis,cis-11,14-dienoyl-CoA -> pmet_HMR_2428 | cytosol | - | PTPLAD1 [HACD3] or HIGD2A or PTPLA [HACD1] or PTPLB [HACD2] | -
(arm) | (11Z,14Z)-eicosadienoyl-CoA + malonyl-CoA -> pmet_HMR_2433 | cytosol | - | ELOVL5 or ELOVL1 or ELOVL7 or ELOVL6 or ELOVL2 | -
(arm) | (3S)-hydroxy-docasa-cis,cis-13,16-dienoyl-CoA -> pmet_HMR_2435 | cytosol | - | PTPLAD1 [HACD3] or HIGD2A or PTPLA [HACD1] or PTPLB [HACD2] | -
(arm) | arachidonyl-CoA + FAD -> pmet_HMR_3444 | mitochondria | - | ACADVL or ACADM or ACAD9 | -
(arm) | 2-trans-cis,cis,cis,cis-4,8,11,14-eicosapentaenoyl-CoA + H+ + NADPH -> pmet_HMR_3446 | mitochondria | - | DECR1 or DECR2 | -
(arm) | trans-3-cis-8,11,14-eicosatetraenoyl-CoA -> pmet_HMR_3447 | mitochondria | - | ECH1 or ECI1 or ECI2 | -
(arm) | dihomo-gamma-linolenoyl-CoA + FAD -> pmet_HMR_3448 | mitochondria | - | ACADVL or ACADM or ACAD9 | -
(arm) | H2O + trans-2-cis,cis,cis-8,11,14-eicosatetraenoyl-CoA -> pmet_HMR_3449 | mitochondria | - | HADHA or ECHS1 | -
(arm) | 3(S)-hydroxy-dihomo-gamma-linolenoyl-CoA + NAD+ -> pmet_HMR_3450 | mitochondria | - | HSD17B10 or HADHA or HADH | -
(arm) | 3-oxo-dihomo-gamma-linolenoyl-CoA + CoA -> pmet_HMR_3451 | mitochondria | - | HADHA or HADHB or ACAA2 | -
(arm) | FAD + gamma-linolenoyl-CoA -> pmet_HMR_3452 | mitochondria | - | ACADVL or ACADM or ACAD9 | -
(arm) | (2E,6Z,9Z,12Z)-octadecatetraenoyl-CoA + H2O -> pmet_HMR_3453 | mitochondria | - | HADHA or ECHS1 | -
(arm) | 3(S)-hydroxy-(6Z,9Z,12Z)-octadecatrienoyl-CoA + NAD+ -> pmet_HMR_3454 | mitochondria | - | HSD17B10 or HADHA or HADH | -
(arm) | (4Z,7Z,10Z)-hexadecatrienoyl-CoA + acetyl-CoA -> pmet_HMR_3455 | mitochondria | - | HADHA or HADHB or ACAA2 | -
(arm) | (4Z,7Z,10Z)-hexadecatrienoyl-CoA + O2 -> pmet_HMR_3456 | mitochondria | - | ACADVL or ACADM or ACAD9 | -
(arm) | (2E,4Z,7Z,10Z)-hexadecatetraenoyl-CoA + H+ + NADPH -> pmet_HMR_3457 | mitochondria | - | DECR1 or DECR2 | -
(arm) | (3Z,7Z,10Z)-hexadecatrienoyl-CoA -> pmet_HMR_3458 | mitochondria | - | ECI1 or ECI2 | -
(arm) | arachidonyl-CoA + O2 -> pmet_HMR_3459 | peroxisome | - | ACOX3 or ACOX1 | -
(arm) | 2-trans-cis,cis,cis,cis-4,8,11,14-eicosapentaenoyl-CoA + H+ + NADPH -> pmet_HMR_3461 | peroxisome | - | DECR1 or DECR2 | -
(arm) | trans-3-cis-8,11,14-eicosatetraenoyl-CoA -> pmet_HMR_3462 | peroxisome | - | EHHADH or ECI1 or ECI2 | -
(arm) | 3(S)-hydroxy-dihomo-gamma-linolenoyl-CoA + NAD+ -> pmet_HMR_3464 | peroxisome | - | EHHADH or HSD17B4 | -
(arm) | 3-oxo-dihomo-gamma-linolenoyl-CoA + CoA -> pmet_HMR_3465 | peroxisome | - | ACAA1 or MYO5B | -
(arm) | gamma-linolenoyl-CoA + O2 -> pmet_HMR_3466 | peroxisome | - | ACOX3 or ACOX1 | -
(arm) | 3(S)-hydroxy-(6Z,9Z,12Z)-octadecatrienoyl-CoA + NAD+ -> pmet_HMR_3468 | peroxisome | - | EHHADH or HSD17B4 | -
(arm) | (4Z,7Z,10Z)-hexadecatrienoyl-CoA + acetyl-CoA -> pmet_HMR_3469 | peroxisome | - | ACAA1 or MYO5B | -
(arm) | (4Z,7Z,10Z)-hexadecatrienoyl-CoA + O2 -> pmet_HMR_3470 | peroxisome | - | ACOX3 or ACOX1 | -
(arm) | (2E,4Z,7Z,10Z)-hexadecatetraenoyl-CoA + H+ + NADPH -> pmet_HMR_3471 | peroxisome | - | DECR1 or DECR2 | -
(arm) | (3Z,7Z,10Z)-hexadecatrienoyl-CoA -> pmet_HMR_3472 | peroxisome | - | EHHADH or ECI1 or ECI2 | -
(arm) | arachidonate + H+ + NADPH + O2 -> pmet_HMR_0931 | cytosol | - | CYP2D6 or CYP3A5 or CYP19A1 or CYP1A1 or CYP3A7 or CYP2S1 or CYP4F11 or CYP4F12 | -
(arm) | arachidonate + H+ + NADPH + O2 -> pmet_HMR_0932 | cytosol | - | CYP2D6 or CYP3A5 or CYP19A1 or CYP1A1 or CYP3A7 or CYP2S1 or CYP4F11 or CYP4F12 | -
(arm) | arachidonate + H+ + NADPH + O2 -> pmet_HMR_0933 | cytosol | - | CYP2D6 or CYP3A5 or CYP19A1 or CYP1A1 or CYP3A7 or CYP2S1 or CYP4F11 or CYP4F12 | -
(arm) | arachidonate + H+ + NADPH + O2 -> pmet_HMR_0934 | cytosol | - | CYP2D6 or CYP3A5 or CYP19A1 or CYP1A1 or CYP3A7 or CYP2S1 or CYP4F11 or CYP4F12 | -
(arm) | arachidonate + H+ + NADPH + O2 -> pmet_HMR_0935 | cytosol | - | CYP2D6 or CYP3A5 or CYP19A1 or CYP1A1 or CYP3A7 or CYP2S1 or CYP4F11 or CYP4F12 | -
(arm) | arachidonate + H+ + NADPH + O2 -> pmet_HMR_0936 | cytosol | - | CYP2D6 or CYP3A5 or CYP19A1 or CYP1A1 or CYP3A7 or CYP2S1 or CYP4F11 or CYP4F12 | -
(arm) | arachidonate + H+ + NADPH + O2 -> pmet_HMR_0937 | cytosol | - | CYP2D6 or CYP3A5 or CYP19A1 or CYP1A1 or CYP3A7 or CYP2S1 or CYP4F11 or CYP4F12 | -
(arm) | arachidonate + H+ + NADPH + O2 -> pmet_HMR_0938 | cytosol | - | CYP2D6 or CYP3A5 or CYP19A1 or CYP1A1 or CYP3A7 or CYP2S1 or CYP4F11 or CYP4F12 | -
(arm) | arachidonate + H+ + NADPH + O2 -> pmet_HMR_0939 | cytosol | - | CYP2D6 or CYP3A5 or CYP19A1 or CYP1A1 or CYP3A7 or CYP2S1 or CYP4F11 or CYP4F12 | -
(arm) | arachidonate + H+ + NADPH + O2 -> pmet_HMR_0940 | cytosol | - | CYP2D6 or CYP3A5 or CYP19A1 or CYP1A1 or CYP3A7 or CYP2S1 or CYP4F11 or CYP4F12 | -
(arm) | arachidonate + H+ + NADPH + O2 -> pmet_HMR_0942 | cytosol | - | CYP2D6 or CYP3A5 or CYP19A1 or CYP1A1 or CYP3A7 or CYP2S1 or CYP4F11 or CYP4F12 | -
(arm) | arachidonate + FADH2 + O2 -> pmet_HMR_0943 | cytosol | - | CYP2D6 or CYP3A5 or CYP19A1 or CYP1A1 or CYP3A7 or CYP2S1 or CYP4F11 or CYP4F12 | -
(arm) | arachidonate + FADH2 + O2 -> pmet_HMR_0944 | endoplasmic reticulum | - | CYP2D6 or CYP3A5 or CYP19A1 or CYP1A1 or CYP3A7 or CYP2S1 or CYP4F11 or CYP4F12 | -
(arm) | 5,6-EET + H2O -> pmet_HMR_0945 | cytosol | - | EPHX2 or EPHX1 | -
(arm) | arachidonate + H+ + NADPH + O2 -> pmet_HMR_0946 | cytosol | - | CYP2D6 or CYP3A5 or CYP19A1 or CYP1A1 or CYP3A7 or CYP2S1 or CYP4F11 or CYP4F12 | -
(arm) | arachidonate + FADH2 + O2 -> pmet_HMR_0947 | cytosol | - | CYP2D6 or CYP3A5 or CYP19A1 or CYP1A1 or CYP3A7 or CYP2S1 or CYP4F11 or CYP4F12 | -
(arm) | arachidonate + FADH2 + O2 -> pmet_HMR_0948 | endoplasmic reticulum | - | CYP2D6 or CYP3A5 or CYP19A1 or CYP1A1 or CYP3A7 or CYP2S1 or CYP4F11 or CYP4F12 | -
(arm) | 8,9-EET + H2O -> pmet_HMR_0949 | cytosol | - | EPHX2 or EPHX1 | -
(arm) | arachidonate + H+ + NADPH + O2 -> pmet_HMR_0950 | cytosol | - | CYP2D6 or CYP3A5 or CYP19A1 or CYP1A1 or CYP3A7 or CYP2S1 or CYP4F11 or CYP4F12 | -
(arm) | arachidonate + FADH2 + O2 -> pmet_HMR_0951 | cytosol | - | CYP2D6 or CYP3A5 or CYP19A1 or CYP1A1 or CYP3A7 or CYP2S1 or CYP4F11 or CYP4F12 | -
(arm) | 11,12-EET + H2O -> pmet_HMR_0953 | cytosol | - | EPHX2 or EPHX1 | -
(arm) | arachidonate + H+ + NADPH + O2 -> pmet_HMR_0954 | cytosol | - | CYP2D6 or CYP3A5 or CYP19A1 or CYP1A1 or CYP3A7 or CYP2S1 or CYP4F11 or CYP4F12 | -
(arm) | arachidonate + FADH2 + O2 -> pmet_HMR_0955 | cytosol | - | CYP2D6 or CYP3A5 or CYP19A1 or CYP1A1 or CYP3A7 or CYP2S1 or CYP4F11 or CYP4F12 | -
(arm) | arachidonate + FADH2 + O2 -> pmet_HMR_0956 | endoplasmic reticulum | - | CYP2D6 or CYP3A5 or CYP19A1 or CYP1A1 or CYP3A7 or CYP2S1 or CYP4F11 or CYP4F12 | -
(arm) | 14,15-EET + H2O -> pmet_HMR_0957 | cytosol | - | EPHX2 or EPHX1 | -
(arm) | 5(S)-HPETE + 2 GSH -> pmet_HMR_0960 | cytosol | - | GPX7 or PRDX6 or GPX8 or GPX4 or GPX2 or GPX3 or GPX1 | -
(arm) | 5(S)-HPETE + 2 GSH -> pmet_HMR_0963 | mitochondria | - | GPX7 or PRDX6 or GPX8 or GPX4 or GPX2 or GPX3 or GPX1 | -
(arm) | 5(S)-HETE + H+ + NADPH + O2 -> pmet_HMR_0969 | cytosol | - | CYP4F11 or CYP4F2 or CYP4F3 | -
(arm) | 5(S)-HETE + NADP+ -> pmet_HMR_0973 | cytosol | - | DHRS4 or CBR1 | -
(arm) | 5,12-DiHETE + NADP+ -> pmet_HMR_0980 | cytosol | - | DHRS4 or CBR1 | -
(arm) | 5,12-DiHETE + H+ + NADPH + O2 -> pmet_HMR_0981 | cytosol | - | CYP4F11 or CYP4F2 or CYP4F3 | -
(arm) | 15(S)-HPETE -> pmet_HMR_0991 | cytosol | - | CYP2D6 or CYP3A5 or CYP19A1 or CYP1A1 or CYP3A7 or CYP2S1 or CYP4F11 or CYP4F12 | -
(arm) | 11,12,15-THETA -> pmet_HMR_0992 | cytosol | - | CYP2D6 or CYP3A5 or CYP19A1 or CYP1A1 or CYP3A7 or CYP2S1 or CYP4F11 or CYP4F12 | -
(arm) | 11h-14,15-EETA -> pmet_HMR_0993 | cytosol | - | CYP2D6 or CYP3A5 or CYP19A1 or CYP1A1 or CYP3A7 or CYP2S1 or CYP4F11 or CYP4F12 | -
(arm) | 11,14,15-THETA -> pmet_HMR_0994 | cytosol | - | CYP2D6 or CYP3A5 or CYP19A1 or CYP1A1 or CYP3A7 or CYP2S1 or CYP4F11 or CYP4F12 | -
(arm) | (5S,6S)-epoxy-(15R)-hydroxy-ETE + H2O -> pmet_HMR_1002 | cytosol | - | EPHX2 or EPHX1 | -
(arm) | (5S,6S)-epoxy-(15R)-hydroxy-ETE + H2O -> pmet_HMR_1003 | peroxisome | - | EPHX2 or EPHX1 | -
(arm) | (5S,6S)-epoxy-(15R)-hydroxy-ETE + H2O -> pmet_HMR_1004 | endoplasmic reticulum | - | EPHX2 or EPHX1 | -
(arm) | (5S,6S)-epoxy-(15R)-hydroxy-ETE + H2O -> pmet_HMR_1006 | cytosol | - | EPHX2 or EPHX1 | -
(arm) | (5S,6S)-epoxy-(15R)-hydroxy-ETE + H2O -> pmet_HMR_1007 | peroxisome | - | EPHX2 or EPHX1 | -
(arm) | (5S,6S)-epoxy-(15R)-hydroxy-ETE + H2O -> pmet_HMR_1008 | endoplasmic reticulum | - | EPHX2 or EPHX1 | -
(arm) | 5,6-epoxytetraene + H2O -> pmet_HMR_1020 | cytosol | - | EPHX2 or EPHX1 | -
(arm) | 5,6-epoxytetraene + H2O -> pmet_HMR_1021 | nucleus | - | EPHX2 or EPHX1 | -
(arm) | 5,6-epoxytetraene + H2O -> pmet_HMR_1022 | endoplasmic reticulum | - | EPHX2 or EPHX1 | -
(arm) | 5,6-epoxytetraene + H2O -> pmet_HMR_1023 | peroxisome | - | EPHX2 or EPHX1 | -
(arm) | 5,6-epoxytetraene + H2O -> pmet_HMR_1025 | cytosol | - | EPHX2 or EPHX1 | -
(arm) | 5,6-epoxytetraene + H2O -> pmet_HMR_1026 | nucleus | - | EPHX2 or EPHX1 | -
(arm) | 5,6-epoxytetraene + H2O -> pmet_HMR_1027 | endoplasmic reticulum | - | EPHX2 or EPHX1 | -
(arm) | 5,6-epoxytetraene + H2O -> pmet_HMR_1028 | peroxisome | - | EPHX2 or EPHX1 | -
(arm) | 12(S)-HPETE -> pmet_HMR_1043 | cytosol | - | GPX7 or PRDX6 or GPX8 or GPX4 or GPX2 or GPX3 or GPX1 | -
(arm) | 12(S)-HPETE -> pmet_HMR_1048 | peroxisome | - | GPX7 or PRDX6 or GPX8 or GPX4 or GPX2 or GPX3 or GPX1 | -
(arm) | 12(S)-HPETE -> pmet_HMR_1049 | endoplasmic reticulum | - | GPX7 or PRDX6 or GPX8 or GPX4 or GPX2 or GPX3 or GPX1 | -
(arm) | GSH + hepoxilin A3 -> pmet_HMR_1050 | cytosol | - | MGST1 or GSTO2 or MGST2 or GSTZ1 or GSTM1 or GSTM3 or MGST3 or GSTO1 or GSTM4 or GSTA4 or GSTT1 or GSTK1 or GSTM2 or GSTA1 or GSTA2 | -
(arm) | GSH + hepoxilin A3 -> pmet_HMR_1054 | peroxisome | - | MGST1 or GSTO2 or MGST2 or GSTZ1 or GSTM1 or GSTM3 or MGST3 or GSTO1 or GSTM4 or GSTA4 or GSTT1 or GSTK1 or GSTM2 or GSTA1 or GSTA2 | -
(arm) | H2O + hepoxilin A3 -> pmet_HMR_1055 | cytosol | - | EPHX2 or EPHX1 | -
(arm) | H2O + hepoxilin A3 -> pmet_HMR_1057 | endoplasmic reticulum | - | EPHX2 or EPHX1 | -
(arm) | H2O + hepoxilin A3 -> pmet_HMR_1058 | peroxisome | - | EPHX2 or EPHX1 | -
(arm) | H+ + hepoxilin A3 + NADPH + O2 -> pmet_HMR_1059 | cytosol | - | CYP4F11 or CYP4F2 or CYP4F3 | -
(arm) | H+ + hepoxilin A3 + NADPH + O2 -> pmet_HMR_1061 | endoplasmic reticulum | - | CYP4F11 or CYP4F2 or CYP4F3 | -
(arm) | 11,12-EET + ATP + CoA + H+ + 2 H2O + NAD+ + O2 -> pmet_HMR_1065 | cytosol | - | ACAA1 or HSD17B10 or HADHA or ACOX3 or ACOT7 or ACOT8 or ACOT2 or ECHS1 or SLC27A1 or HSD17B4 or HADHB or HADH or SLC27A2 or SLC27A3 or AASDH or ACOX1 or ACSF2 or SLC27A4 or ACAA2 or ACSF3 or ACOT1 or AMACR | -
(arm) | 9,10-epoxy-(6Z,12Z)-octadecadienoic acid + ATP + CoA + 2 H2O + NAD+ + O2 -> pmet_HMR_1066 | cytosol | - | ACAA1 or HSD17B10 or HADHA or ACOX3 or ACOT7 or ACOT8 or ACOT2 or ECHS1 or SLC27A1 or HSD17B4 or HADHB or HADH or SLC27A2 or SLC27A3 or AASDH or ACOX1 or ACSF2 or SLC27A4 or ACAA2 or ACSF3 or ACOT1 or AMACR | -
(No1) | 1.87688e-05 prot_P09110 [extracellular] + pmet_HMR_1066 [cytosol] -> 7,8-epoxy-(4Z,10Z)-hexadecadienoic acid [cytosol] + acetyl-CoA [cytosol] + AMP [cytosol] + H+ [cytosol] + H2O2 [cytosol] + NADH [cytosol] + PPi [cytosol] | several | - | - | -
(arm) | 7,8-epoxy-(4Z,10Z)-hexadecadienoic acid + ATP + CoA + H+ + 2 H2O + NAD+ + O2 -> pmet_HMR_1067 | cytosol | - | ACAA1 or HSD17B10 or HADHA or ACOX3 or ACOT7 or ACOT8 or ACOT2 or ECHS1 or SLC27A1 or HSD17B4 or HADHB or HADH or SLC27A2 or SLC27A3 or AASDH or ACOX1 or ACSF2 or SLC27A4 or ACAA2 or ACSF3 or ACOT1 or AMACR | -
(arm) | acetyl-CoA + putrescine -> pmet_HMR_8603 | cytosol | - | SAT1 or SAT2 | -
(arm) | acetyl-CoA + S-[2-carboxy-1-(1H-imidazol-4-yl)ethyl]-L-cysteine -> pmet_HMR_5338 | cytosol | - | ELOVL5 or ELOVL1 or ELOVL7 or ELOVL6 or ELOVL2 | -
(arm) | 1-organyl-2-lyso-sn-glycero-3-phosphocholine + acetyl-CoA -> pmet_HMR_7613 | cytosol | - | LPCAT2 or LPCAT1 | -
(reversible) (arm) | acetyl-CoA + spermine -> pmet_HMR_6929_REV | cytosol | - | SAT1 or SAT2 | -
(reversible) (arm) | acetyl-CoA + spermidine -> pmet_HMR_6938_REV | cytosol | - | SAT1 or SAT2 | -
(reversible) (arm) | acetyl-CoA + leukotriene E4 -> pmet_HMR_1088_REV | cytosol | - | ZDHHC6 or HHAT or LPCAT2 or NAT14 or SH3GLB1 or ZDHHC8 or PNPLA3 or NAA10 or PORCN or PLA2G15 or ZDHHC2 or YKT6 or NAT9 or NAA40 or LPCAT3 or NAA50 or NAA60 or LPGAT1 or MBOAT7 or NAT10 or ZDHHC4 or ESCO1 or NAT8 or LIPT1 or LPCAT1 or ZDHHC7 or ZDHHC5 or ZDHHC12 or ZDHHC3 or ZDHHC16 or ESCO2 or LCLAT1 or NAA20 or ZDHHC24 or ZDHHC14 or ZDHHC21 or LPCAT4 or ZDHHC13 or MBOAT4 or ZDHHC20 or ZDHHC23 or ZDHHC17 or ZDHHC9 or ZDHHC11 or ZDHHC18 or NAT6 | -
(reversible) (arm) | acetyl-CoA + L-carnitine -> pmet_HMR_2591_REV | cytosol | - | CPT1A or CPT1B | -
(No2) | 1.52877e-07 prot_Q99714 [extracellular] + pmet_HMR_1066 [cytosol] -> 7,8-epoxy-(4Z,10Z)-hexadecadienoic acid [cytosol] + acetyl-CoA [cytosol] + AMP [cytosol] + H+ [cytosol] + H2O2 [cytosol] + NADH [cytosol] + PPi [cytosol] | several | - | - | -